Energy Metabolism in Alkaliphilus transvaalensis ATCC 700919
Subsystem of EMBL GEMs Alkaliphilus transvaalensis ATCC 700919, a genome-scale metabolic model of Alkaliphilus transvaalensis ATCC 700919. It holds 5 reactions and 7 genes.
The model file names no subsystems; reactions are grouped by the subsystem or pathway that their identifiers have in BiGG, VMH, KEGG or MetaCyc, so a group may be only a fragment of its pathway.

- 2 Fe3+ [extracellular space] + Ubiquinol [cytosol] → 2 Fe2+ [extracellular space] + 2 H+ [extracellular space] + Ubiquinone [cytosol]. Quinon:iron(III) oxidoreductase, no gene assigned.
- 3 H+ [cytosol] + NADH [cytosol] + Ubiquinone [cytosol] → NAD+ [cytosol] + 2 H+ [extracellular space] + Ubiquinol [cytosol]. NADH dehydrogenase, encoded by WP_026476689.1 or WP_026476691.1 or WP_034327800.1.
- 3 H+ + NADH + Ferredoxin (reduced form 4:2) → 2 H2 + NAD+ + Ferredoxin (oxidized form 4:2) in the cytosol. Ferredoxin NADH linked hydrogenase, encoded by WP_026475718.1 and WP_026475720.1 and WP_026476691.1.
- 2 H2 + NADP+ + Ferredoxin (oxidized form 4:2) ⇌ 3 H+ + NADPH + Ferredoxin (reduced form 4:2) in the cytosol. Ferredoxin NADPH linked hydrogenase, encoded by WP_026475718.1 and WP_026475720.1 and WP_026476691.1.
- FADH2 + 2 NAD+ + Ferredoxin (reduced form 4:2) ⇌ FAD + 2 NADH + Ferredoxin (oxidized form 4:2) in the cytosol. NAD:FAD oxidoreductase, encoded by WP_026477000.1 and WP_026478936.1.

Genes: WP_026475718.1, WP_026475720.1, WP_026476691.1, WP_026477000.1, WP_026478936.1, WP_026476689.1, WP_034327800.1